A KEGG organism pathway
Organism: Sphingopyxis sp. PAMC25046 (Prokaryotes > Bacteria > Alphaproteobacteria > Sphingopyxis)
Derived from the reference map by orthology, which does not show that the pathway is active here.
Only part of this genome's gene assignments is listed here.

Genes
- E5675_19595: dihydrofolate reductase [K00287; EC 1.5.1.3]
- metH (E5675_16875): methionine synthase [K00548; EC 2.1.1.13]
- E5675_16880: 5-methyltetrahydrofolate--homocysteine methyltransferase [K00548; EC 2.1.1.13]
- thyA (E5675_12120): thymidylate synthase [K00560; EC 2.1.1.45]
- E5675_13040: serine hydroxymethyltransferase [K00600; EC 2.1.2.1]
- E5675_12065: 5-formyltetrahydrofolate cyclo-ligase [K01934; EC 6.3.3.2]

Name of this pathway: Folate transport and metabolism - Sphingopyxis sp. PAMC25046
KEGG pathway sphx04981
Class: Organismal Systems > Digestive system
